Fatty acid biosynthesis in Clostridioides difficile M120
Subsystem of 699035.5 (emmamglass/PATHGENN), a genome-scale metabolic model of Clostridioides difficile M120. It holds 33 reactions and 17 genes.
The model file names no subsystems; reactions are grouped by the subsystem or pathway that their identifiers have in BiGG, VMH, KEGG or MetaCyc, so a group may be only a fragment of its pathway.
The model names genes by KEGG entries, such as cdc:CD196_2416. These are probably homologs, not this organism's own genes.

1. (3R)-3-Hydroxypalmitoyl-[acyl-carrier-protein]:NADP+ oxidoreductase, EC 1.1.1.100, 2.3.1.85, 2.3.1.86
   R-3-hydroxypalmitoyl-acyl-carrierprotein- + NADP + 2 H+ ⇌ 3-oxohexadecanoyl-acp + NADPH  (cytosol)
   Genes: cdc:CD196_2416 or cdf:CD630_11820 or dwd:DSCW_59070 or bhy:BHWA1_00910 or dwd:DSCW_59060

2. 3-oxoacyl-[acyl-carrier-protein] synthase, EC 2.3.1.179, 2.3.1.180, 2.3.1.41
   Myristoyl-ACP + Malonyl-acyl-carrierprotein- ⇌ CO2 + 3-oxohexadecanoyl-acp + ACP  (cytosol)
   Genes: cdf:CD630_11840

3. FabD, EC 2.3.1.39, 2.3.1.85, 2.3.1.86
   H+ + Malonyl-CoA + ACP ⇌ Malonyl-acyl-carrierprotein- + CoA  (cytosol)
   Genes: cdl:CDR20291_1019

4. 3-oxo-hexanoyl-[acyl-carrier protein] synthase, EC 2.3.1.179, 2.3.1.180, 2.3.1.41
   Butyryl-ACP + Malonyl-acyl-carrierprotein- ⇌ CO2 + 3-Oxohexanoyl-[acp] + ACP  (cytosol)
   Genes: cdf:CD630_11840

5. 3-Hydroxyhexanoyl-[Acyl-Carrier Protein] Reductase, EC 1.1.1.100, 2.3.1.85, 2.3.1.86
   D-3-Hydroxyhexanoyl-[acp] + NADP ⇌ 3-Oxohexanoyl-[acp] + NADPH  (cytosol)
   Genes: cdc:CD196_2416 or cdf:CD630_11820 or dwd:DSCW_59070 or bhy:BHWA1_00910 or dwd:DSCW_59060

6. 3-oxo-decanoyl-[acyl-carrier protein] synthase, EC 2.3.1.179, 2.3.1.180, 2.3.1.41
   Octanoyl-ACP + Malonyl-acyl-carrierprotein- ⇌ CO2 + 3-oxodecanoyl-acp + ACP  (cytosol)
   Genes: cdf:CD630_11840

7. (3R)-3-Hydroxydecanoyl-[acyl-carrier-protein]:NADP+ oxidoreductase, EC 1.1.1.100, 2.3.1.85, 2.3.1.86
   (R)-3-Hydroxydecanoyl-[acyl-carrier protein] + NADP ⇌ 3-oxodecanoyl-acp + NADPH + H+  (cytosol)
   Genes: cdc:CD196_2416 or cdf:CD630_11820 or dwd:DSCW_59070 or bhy:BHWA1_00910 or dwd:DSCW_59060

8. Beta-Ketoacyl-Acp Synthetase, EC 2.3.1.179, 2.3.1.180, 2.3.1.41
   Dodecanoyl-ACP + Malonyl-acyl-carrierprotein- ⇌ CO2 + 3-oxotetradecanoyl-acp + ACP  (cytosol)
   Genes: cdf:CD630_11840

9. 3-Oxo-Meristoyl-[Acyl-Carrier Protein] Reductase, EC 1.1.1.100, 2.3.1.85, 2.3.1.86
   HMA + NADP ⇌ 3-oxotetradecanoyl-acp + NADPH  (cytosol)
   Genes: cdc:CD196_2416 or cdf:CD630_11820 or dwd:DSCW_59070 or bhy:BHWA1_00910 or dwd:DSCW_59060

10. 3-oxo-octanoyl-[acyl-carrier protein] synthase, EC 2.3.1.179, 2.3.1.180, 2.3.1.41
   H+ + Hexanoyl-ACP + Malonyl-acyl-carrierprotein- ⇌ CO2 + 3-oxooctanoyl-acp + ACP  (cytosol)
   Genes: cdf:CD630_11840

11. (3R)-3-Hydroxyoctanoyl-[acyl-carrier-protein]:NADP+ oxidoreductase, EC 1.1.1.100, 2.3.1.85, 2.3.1.86
   (R)-3-Hydroxyoctanoyl-[acyl-carrier protein] + NADP ⇌ 3-oxooctanoyl-acp + NADPH + H+  (cytosol)
   Genes: cdc:CD196_2416 or cdf:CD630_11820 or dwd:DSCW_59070 or bhy:BHWA1_00910 or dwd:DSCW_59060

12. Acetoacetyl-[Acyl-Carrier Protein] Synthase, EC 2.3.1.179, 2.3.1.180, 2.3.1.41
   Acetyl-ACP + Malonyl-acyl-carrierprotein- ⇌ CO2 + Acetoacetyl-ACP + ACP  (cytosol)
   Genes: cdf:CD630_11840

13. (3R)-3-Hydroxybutanoyl-[acyl-carrier protein]:NADP+ oxidoreductase, EC 1.1.1.100, 2.3.1.85, 2.3.1.86
   (R)-3-Hydroxybutanoyl-[acyl-carrier protein] + NADP ⇌ Acetoacetyl-ACP + NADPH  (cytosol)
   Genes: cdc:CD196_2416 or cdf:CD630_11820 or dwd:DSCW_59070 or bhy:BHWA1_00910 or dwd:DSCW_59060

14. 3-oxo-dodecanoyl-[acyl-carrier protein] synthase, EC 2.3.1.179, 2.3.1.180, 2.3.1.41
   Decanoyl-ACP + Malonyl-acyl-carrierprotein- ⇌ CO2 + 3-oxododecanoyl-acp + ACP  (cytosol)
   Genes: cdf:CD630_11840

15. 3-Oxo-Dodecanoyl-[Acyl-Carrier Protein] Reductase, EC 1.1.1.100, 2.3.1.85, 2.3.1.86
   D-3-Hydroxydodecanoyl-[acp] + NADP ⇌ 3-oxododecanoyl-acp + NADPH  (cytosol)
   Genes: cdc:CD196_2416 or cdf:CD630_11820 or dwd:DSCW_59070 or bhy:BHWA1_00910 or dwd:DSCW_59060

16. 3-Oxoacyl-[Acyl-Carrier-Protein] Synthase Homolog, EC 2.3.1.-, 2.3.1.179, 2.3.1.41
   H+ + hexadecanoyl-acp + Malonyl-acyl-carrierprotein- ⇌ 3-Oxostearoyl-[acp] + CO2 + ACP  (cytosol)
   Genes: cdf:CD630_11840

17. Oleoyl-[acyl-carrier-protein] hydrolase, EC 2.3.1.85, 3.1.2.14
   H2O + hexadecanoyl-acp ⇌ Palmitate + ACP  (cytosol)

18. Acyl-Coenzyme A Ligase, EC 6.2.1.3
   Palmitate + ATP + CoA → Palmitoyl-CoA + PPi + AMP + H+  (cytosol)
   Genes: cdy:F3K33_18190 or bgm:CAL15_20670 or csr:Cspa_c50310 or ipo:Ilyop_2170

19. ACCOACr, EC 6.4.1.2
   ATP + Acetyl-CoA + H2CO3 → Malonyl-CoA + ADP + Phosphate + H+  (cytosol)
   Genes: cdf:CD630_19390 or cdf:CD630_19370 or cdf:CD630_19360 or cdf:CD630_19380

20. 2enoyl-acp reductase (c4:0), EC 1.3.1.9, 2.3.1.86
   Butyryl-ACP + NAD ⇌ But-2-enoyl-[acyl-carrier protein] + NADH + 2 H+  (cytosol)
   Genes: cdf:CD630_11800

21. Crotonoyl-[Acyl-Carrier-Protein] Hydratase, EC 4.2.1.58
   (R)-3-Hydroxybutanoyl-[acyl-carrier protein] ⇌ H2O + But-2-enoyl-[acyl-carrier protein]  (cytosol)
   Genes: cdf:CD630_01280

22. C-acyltransferase(decarboxylating, oxoacyl- and enoyl-reducing), EC 1.3.1.9, 2.3.1.86
   Myristoyl-ACP + NAD ⇌ (2E)-Tetradecenoyl-[acp] + NADH + 2 H+  (cytosol)
   Genes: cdf:CD630_11800

23. Fatty-Acid Synthase, EC 2.3.1.85, 2.3.1.86, 4.2.1.59
   HMA ⇌ H2O + (2E)-Tetradecenoyl-[acp]  (cytosol)
   Genes: cdf:CD630_01280

24. Trans Dodec-2-Enoyl-[Acp] Reductase, EC 1.3.1.9, 2.3.1.86
   Dodecanoyl-ACP + NAD ⇌ (2E)-Dodecenoyl-[acp] + NADH + 2 H+  (cytosol)
   Genes: cdf:CD630_11800

25. Fatty-Acid Synthase, EC 2.3.1.85, 2.3.1.86, 4.2.1.58
   D-3-Hydroxydodecanoyl-[acp] ⇌ H2O + (2E)-Dodecenoyl-[acp]  (cytosol)
   Genes: cdf:CD630_01280

26. 2enoyl-acp reductase (c16:0), EC 1.3.1.9, 2.3.1.86
   hexadecanoyl-acp + NAD ⇌ (2E)-Hexadecenoyl-[acp] + NADH + H+  (cytosol)
   Genes: cdf:CD630_11800

27. Fatty-Acid Synthase, EC 2.3.1.85, 2.3.1.86, 4.2.1.61
   2 H+ + R-3-hydroxypalmitoyl-acyl-carrierprotein- ⇌ H2O + (2E)-Hexadecenoyl-[acp]  (cytosol)
   Genes: cdf:CD630_01280

28. Trans Oct-2-Enoyl-[Acp] Reductase, EC 1.3.1.9, 2.3.1.86
   Octanoyl-ACP + NAD ⇌ (2E)-Octenoyl-[acp] + NADH + H+  (cytosol)
   Genes: cdf:CD630_11800

29. Fatty-Acid Synthase, EC 2.3.1.85, 2.3.1.86, 4.2.1.58
   (R)-3-Hydroxyoctanoyl-[acyl-carrier protein] ⇌ H2O + (2E)-Octenoyl-[acp]  (cytosol)
   Genes: cdf:CD630_01280

30. 2enoyl-acp reductase (c10:0), EC 1.3.1.9, 2.3.1.86
   Decanoyl-ACP + NAD ⇌ (2E)-Decenoyl-[acp] + NADH + 2 H+  (cytosol)
   Genes: cdf:CD630_11800

31. Fatty-Acid Synthase, EC 2.3.1.85, 2.3.1.86, 4.2.1.58
   (R)-3-Hydroxydecanoyl-[acyl-carrier protein] ⇌ H2O + H+ + (2E)-Decenoyl-[acp]  (cytosol)
   Genes: cdf:CD630_01280

32. Trans Hex-2-Enoyl-[Acp]-Reductase, EC 1.3.1.9, 2.3.1.86
   Hexanoyl-ACP + NAD ⇌ (2E)-Hexenoyl-[acp] + NADH + H+  (cytosol)
   Genes: cdf:CD630_11800

33. Fatty-Acid Synthase, EC 2.3.1.85, 2.3.1.86, 4.2.1.58
   D-3-Hydroxyhexanoyl-[acp] ⇌ H2O + (2E)-Hexenoyl-[acp]  (cytosol)
   Genes: cdf:CD630_01280